Valine Biosynthesis (SMP0403793, PW415226)

Organism: Escherichia coli S88
Category: Metabolite Pathway / Metabolic
Propagated by homology from SMP0000832

Description
The pathway of valine biosynthesis starts with pyruvic acid interacting with a hydrogen ion through a acetolactate synthase / acetohydroxybutanoate synthase or a acetohydroxybutanoate synthase / acetolactate synthase resulting in the release of carbon dioxide and (S)-2-acetolactate. The latter compound then interacts with a hydrogen ion through an NADPH driven acetohydroxy acid isomeroreductase resulting in the release of a NADP and an (R) 2,3-dihydroxy-3-methylvalerate. The latter compound is then dehydrated by a dihydroxy acid dehydratase resulting in the release of water and isovaleric acid. Isovaleric acid interacts with an L-glutamic acid through a Valine Transaminase resulting in a oxoglutaric acid and an L-valine. L-valine is then transported into the periplasmic space through a L-valine efflux transporter.

References
PMID 6308579, PMID 1630901, PMID 9278503, PMID 2989782, PMID 2989781, PMID 7686882, PMID 3897211, PMID 392469, PMID 3550695, PMID 3003115, PMID 1379743, PMID 7771772, PMID 3315862, PMID 9205837, PMID 16738553, PMID 15919996